Organism: Pseudomonas aeruginosa
Category: Metabolite Pathway / Metabolic
Propagated by homology from SMP0001175

## Reactions
1. Dihydroxyacetone phosphate + Hydrogen Ion + NADPH => NADP + Glycerol 3-phosphate; enzyme: glycerol-3-phosphate dehydrogenase (aerobic); EC 1.1.1.94
2. Glycerol 3-phosphate + 9,10-Methylenetetradecanoyl-CoA => Coenzyme A + LPA(15:0cycw5/0:0); enzyme: Glycerol-3-phosphate acyltransferase (plsB)
3. LPA(15:0cycw5/0:0) + acyl-[acp] => a holo-[acyl-carrier protein] + PA(15:0cycw5/18:1(9Z)); EC 2.3.1.51
4. Cytidine triphosphate + Hydrogen Ion + PA(15:0cycw5/18:1(9Z)) => CDP-DG(15:0cycw5/18:1(9Z)) + Pyrophosphate
5. L-Serine + CDP-DG(15:0cycw5/18:1(9Z)) => Cytidine monophosphate + Hydrogen Ion + PS(15:0cycw5/18:1(9Z))
6. Hydrogen Ion + PS(15:0cycw5/18:1(9Z)) => Carbon dioxide + PE(15:0cycw5/18:1(9Z)); enzyme: Phosphatidylserine decarboxylase proenzyme (psd)
7. LPA(15:0cycw5/0:0) + Oleoyl-CoA => Coenzyme A + PA(15:0cycw5/18:1(9Z))
8. acyl-[acp] + Glycerol 3-phosphate => a holo-[acyl-carrier protein] + LPA(15:0cycw5/0:0); enzyme: Glycerol-3-phosphate acyltransferase (plsB); EC 2.3.1.15
9. CDP-DG(14:0/15:0cycw5) + Glycerol 3-phosphate => Cytidine monophosphate + Hydrogen Ion + PGP(14:0/15:0cycw5); EC 2.7.8.5
10. Water + PGP(14:0/15:0cycw5) => PG(14:0/15:0cycw5) + Phosphate; enzyme: phosphatidylglycerophosphatase
11. PG(15:0cycw5/18:1(9Z)) + PG(14:0/15:0cycw5) => Glycerol + CL(15:0cycw5/18:1(9Z)/14:0/15:0cycw5); enzyme: cardiolipin synthase (clsA); EC 2.7.8.-
12. PG(14:0/15:0cycw5) + PE(15:0cycw5/18:1(9Z)) => Ethanolamine + CL(15:0cycw5/18:1(9Z)/14:0/15:0cycw5)

## Linked pathways
Glycolysis and Pyruvate Dehydrogenase (SMP0000807) via Dihydroxyacetone phosphate

## Proteins
Cardiolipin synthase A (clsA, B7V5T6); acyl-[acp]; Phosphatidylserine decarboxylase proenzyme (psd, A6VD70); Glycerol-3-phosphate acyltransferase (plsB, B7V2U0)

## Metabolites
9,10-Methylenetetradecanoyl-CoA; CDP-DG(14:0/15:0cycw5); CDP-DG(15:0cycw5/18:1(9Z)); CL(15:0cycw5/18:1(9Z)/14:0/15:0cycw5); Carbon dioxide; Coenzyme A; Cytidine monophosphate; Cytidine triphosphate; Dihydroxyacetone phosphate; Ethanolamine; Glycerol; Glycerol 3-phosphate; Hydrogen Ion; L-Serine; LPA(15:0cycw5/0:0); NADP; NADPH; Oleoyl-CoA; PA(15:0cycw5/18:1(9Z)); PE(15:0cycw5/18:1(9Z)); PG(14:0/15:0cycw5); PG(15:0cycw5/18:1(9Z)); PGP(14:0/15:0cycw5); PS(15:0cycw5/18:1(9Z)); Phosphate; Pyrophosphate; Water; a holo-[acyl-carrier protein]

## Description
Phospholipids are membrane components in P. aeruginosa. All phospholipids contain sn-glycerol-3-phosphate esterified with fatty acids at the sn-1 and sn-2 positions. The reaction starts from a glycerone phosphate (dihydroxyacetone phosphate) produced in glycolysis. The glycerone phosphate is transformed into an sn-glycerol 3-phosphate (glycerol 3 phosphate) by NADPH-driven glycerol-3-phosphate dehydrogenase. sn-Glycerol 3-phosphate is transformed to a 1-acyl-sn-glycerol 3-phosphate (lysophosphatidic acid). This can be achieved by an sn-glycerol-3-phosphate acyltransferase that interacts either with a long-chain acyl-CoA or with an acyl-[acp]. The 1-acyl-sn-glycerol 3-phosphate is transformed into a 1,2-diacyl-sn-glycerol 3-phosphate (phosphatidic acid) through a 1-acylglycerol-3-phosphate O-acyltransferase. This compound is then converted into a CPD-diacylglycerol through a CTP phosphatidate cytididyltransferase. CPD-diacylglycerol can be transformed either into an L-1-phosphatidylserine or an L-1-phosphatidylglycerol-phosphate through a phosphatidylserine synthase or a phosphatidylglycerophosphate synthase, respectively. The L-1-phosphatidylserine transforms into L-1-phosphatidylethanolamine through a phosphatidylserine decarboxylase. On the other hand, L-1-phosphatidylglycerol-phosphate gets transformed into an L-1-phosphatidyl-glycerol through a phosphatidylglycerophosphatase. These 2 products combine to produce a cardiolipin and an ethanolamine. The L-1 phosphatidyl-glycerol can also interact with cardiolipin synthase resulting in a glycerol and a cardiolipin.

## References
PMID 17038190, PMID 28767643, PMID 8654980, PMID 10984043, PMID 19047519

Pathway: Phospholipid Biosynthesis CL(15:0cycw5/18:1(9Z)/14:0/15:0cycw5) (SMP0121487, PW122795)